Nicotinate and nicotinamide metabolism in an organism or community that the file does not name
Subsystem of B. adolescentis H1 (complicatedZ/CGP), a genome-scale metabolic model of an organism or community that the file does not name. It holds 11 reactions and 11 genes.
The model file names no subsystems; reactions are grouped by the subsystem or pathway that their identifiers have in BiGG, VMH, KEGG or MetaCyc, so a group may be only a fragment of its pathway.

1. Nicotinamide amidohydrolase (rxn00938_c0), EC 3.5.1.19, 3.5.1.4
   H2O + Nicotinamide => NH3 + Niacin  (cytosol)
   Genes: AAJKHIPM_00042

2. nicotinic acid mononucleotide pyrophosphorylase (rxn08981_c0), EC 2.4.2.11, 6.3.4.21
   H2O + ATP + PRPP + Niacin => ADP + Phosphate + PPi + H+ + Nicotinate ribonucleotide  (cytosol)
   Genes: AAJKHIPM_00927

3. Nicotinate D-ribonucleotide phosphohydrolase (rxn02400_c0), EC 3.1.3.5
   H2O + Nicotinate ribonucleotide => Phosphate + Nicotinate D-ribonucleoside  (cytosol)
   Genes: AAJKHIPM_00442

4. Nicotinamide-D-ribonucleotide amidohydrolase (rxn01669_c0), EC 3.5.1.42
   H2O + Nicotinamide ribonucleotide <=> NH3 + Nicotinate ribonucleotide  (cytosol)
   Genes: AAJKHIPM_01329

5. ATP:nicotinamide-nucleotide adenylyltransferase (rxn02155_c0), EC 2.7.7.1, 2.7.7.18
   ATP + Nicotinate ribonucleotide <=> PPi + Deamido-NAD  (cytosol)
   Genes: AAJKHIPM_01180

6. deamido-NAD+:ammonia ligase (AMP-forming) (rxn00138_c0), EC 6.3.1.5, 6.3.5.1
   ATP + NH3 + Deamido-NAD => NAD + PPi + AMP + 2 H+  (cytosol)
   Genes: AAJKHIPM_01298

7. Nicotinate D-ribonucleotide:diphosphate phosphoribosyltransferase (rxn01265_c0), EC 2.4.2.11
   PPi + Nicotinate ribonucleotide <=> PRPP + Niacin  (cytosol)
   Genes: AAJKHIPM_00927

8. NAD+ phosphohydrolase (rxn00076_c0), EC 3.6.1.22, 3.6.1.9
   H2O + NAD => AMP + 2 H+ + Nicotinamide ribonucleotide  (cytosol)
   Genes: AAJKHIPM_01729

9. ATP:nicotinamide-nucleotide adenylyltransferase (rxn00105_c0), EC 2.7.7.1, 2.7.7.18
   ATP + Nicotinamide ribonucleotide => NAD + PPi  (cytosol)
   Genes: AAJKHIPM_01180

10. NADPH:NAD+ oxidoreductase (B-specific) (rxn00083_c0), EC 1.6.1.1, 1.6.1.2, 1.6.1.3
   NAD + NADPH <=> NADH + NADP  (cytosol)
   Genes: AAJKHIPM_00300 or AAJKHIPM_00298 or AAJKHIPM_00299

11. ATP:NAD+ 2'-phosphotransferase (rxn00077_c0), EC 2.7.1.23
   ATP + NAD => NADP + ADP + H+  (cytosol)
   Genes: AAJKHIPM_01203